pyruvate fermentation to butanol I in Segatella copri DSM 18205
Subsystem of Generated by homology with MetaCyc database (JunGeng/Microbiota-D3), a genome-scale metabolic model of Segatella copri DSM 18205. It holds 3 reactions and 2 genes.

reaction | equation | compartment | EC | gene rule | PMID
RXN-161: butanol dehydrogenase;butyraldehyde reductase | butan-1-ol + NAD+ <=> butan-1-al + NADH + H+ | system | - | LK433_RS14485 [WP_006848640.1] | -
BUTANAL-DEHYDROGENASE-RXN: butanal dehydrogenase | butan-1-al + CoA + NAD(P)+ <=> butanoyl-CoA + NADH-P-OR-NOP + H+ | system | 1.2.1.57 | LK433_RS14485 [WP_006848640.1] | -
PYRUFLAVREDUCT-RXN: pyruvate synthase;pyruvate:ferredoxin oxidoreductase;pyruvate ferredoxin oxidoreductase;pyruvate-ferredoxin oxidoreductase | CoA + 2 Oxidized-ferredoxins + pyruvate <=> acetyl-CoA + CO2 + H+ + 2 Reduced-ferredoxins | system | 1.2.7.1 | nifJ [WP_006846674.1] | -

Genes: LK433_RS14485, nifJ